One subsystem of Brevundimonas-naejangsanensis (paromita98/RECONSTRUCTION-OF-GENOME-SCALE-METABOLIC-MODEL), a genome-scale metabolic model of Brevundimonas naejangsanensis: 72 reactions and 13 genes.

- ATP + H2CO3 + Propionyl-CoA => Phosphate + H+ + ADP + D-methylmalonyl-CoA in the cytosol. Propanoyl-CoA:carbon-dioxide ligase (ADP-forming) (EC 6.4.1.3), encoded by (NZ_CP032707_1_148734_146749 or NZ_CP032707_1_2080777_2082759) and (NZ_CP032707_1_150267_148747 or NZ_CP032707_1_2078065_2079654).
- H2O + Trehalose 6-phosphate => Phosphate + TRHL in the cytosol. Trehalose-6-phosphate phosphohydrolase (EC 3.1.3.12), no gene assigned.
- H+ + NADH + (2E)-Dodecenoyl-[acp] => NAD + Dodecanoyl-ACP in the cytosol. Dodecanoyl-[acyl-carrier protein]:malonyl-CoA C-acyltransferase(decarboxylating, oxoacyl- and enoyl-reducing) (EC 2.3.1.86), encoded by NZ_CP032707_1_1225646_1224900 or NZ_CP032707_1_187914_189416 or NZ_CP032707_1_2546047_2547633.
- H+ + Dodecanoyl-ACP + Malonyl-acyl-carrierprotein- => CO2 + 3-oxotetradecanoyl-acp + ACP in the cytosol. dodecanoyl-[acyl-carrier-protein]:malonyl-[acyl-carrier-protein] C-acyltransferase (decarboxylating) (EC 2.3.1.179, 2.3.1.41), encoded by NZ_CP032707_1_187914_189416 or NZ_CP032707_1_2507340_2506090 or NZ_CP032707_1_2546047_2547633 or NZ_CP032707_1_2792809_2791844 or NZ_CP032707_1_32510_31239 or NZ_CP032707_1_981574_982797.
- NADP + HMA <=> H+ + NADPH + 3-oxotetradecanoyl-acp in the cytosol. (3R)-3-Hydroxytetradecanoyl-[acyl-carrier-protein]:NADP+ oxidoreductase (EC 2.3.1.86), encoded by NZ_CP032707_1_187914_189416 or NZ_CP032707_1_2546047_2547633 or NZ_CP032707_1_33795_33058.
- Acetyl-CoA + ACP <=> CoA + Acetyl-ACP in the cytosol. acetyl-CoA:[acyl-carrier-protein] S-acetyltransferase (EC 2.3.1.180), encoded by NZ_CP032707_1_187914_189416 or NZ_CP032707_1_2546047_2547633 or NZ_CP032707_1_2792809_2791844.
- H+ + Malonyl-acyl-carrierprotein- + Acetyl-ACP => CO2 + Acetoacetyl-ACP + ACP in the cytosol. Acyl-[acyl-carrier-protein]:malonyl-[acyl-carrier-protein] C-acyltransferase (decarboxylating) (EC 2.3.1.179, 2.3.1.41), encoded by NZ_CP032707_1_187914_189416 or NZ_CP032707_1_2507340_2506090 or NZ_CP032707_1_2546047_2547633 or NZ_CP032707_1_2792809_2791844 or NZ_CP032707_1_32510_31239 or NZ_CP032707_1_981574_982797.
- NADP + (R)-3-Hydroxybutanoyl-[acyl-carrier protein] <=> H+ + NADPH + Acetoacetyl-ACP in the cytosol. (3R)-3-Hydroxybutanoyl-[acyl-carrier protein]:NADP+ oxidoreductase (EC 2.3.1.86), encoded by NZ_CP032707_1_187914_189416 or NZ_CP032707_1_2546047_2547633 or NZ_CP032707_1_33795_33058.
- Malonyl-CoA + ACP => CoA + Malonyl-acyl-carrierprotein- in the cytosol. Malonyl-CoA:[acyl-carrier-protein] S-malonyltransferase (EC 2.3.1.86), encoded by NZ_CP032707_1_187914_189416 or NZ_CP032707_1_2546047_2547633.
- H+ + Octanoyl-ACP + Malonyl-acyl-carrierprotein- => CO2 + 3-oxodecanoyl-acp + ACP in the cytosol. Octanoyl-[acyl-carrier protein]:malonyl-[acyl-carrier-protein] C-acyltransferase (decarboxylating) (EC 2.3.1.179, 2.3.1.41), encoded by NZ_CP032707_1_187914_189416 or NZ_CP032707_1_2507340_2506090 or NZ_CP032707_1_2546047_2547633 or NZ_CP032707_1_2792809_2791844 or NZ_CP032707_1_32510_31239 or NZ_CP032707_1_981574_982797.
- H+ + NADPH + 3-oxodecanoyl-acp => NADP + (R)-3-Hydroxydecanoyl-[acyl-carrier protein] in the cytosol. (3R)-3-Hydroxydecanoyl-[acyl-carrier-protein]:NADP+ oxidoreductase (EC 2.3.1.86), encoded by NZ_CP032707_1_187914_189416 or NZ_CP032707_1_2546047_2547633 or NZ_CP032707_1_33795_33058.
- (R)-3-Hydroxydecanoyl-[acyl-carrier protein] <=> H2O + (2E)-Decenoyl-[acp] in the cytosol. (3R)-3-Hydroxybutanoyl-[acyl-carrier-protein] hydro-lyase (EC 2.3.1.86), encoded by NZ_CP032707_1_187914_189416 or NZ_CP032707_1_2546047_2547633 or NZ_CP032707_1_980989_981471.
- H+ + NADH + (2E)-Decenoyl-[acp] => NAD + Decanoyl-ACP in the cytosol. Decanoyl-[acyl-carrier protein]:malonyl-CoA C-acyltransferase(decarboxylating, oxoacyl- and enoyl-reducing) (EC 2.3.1.86), encoded by NZ_CP032707_1_1225646_1224900 or NZ_CP032707_1_187914_189416 or NZ_CP032707_1_2546047_2547633.
- H+ + Decanoyl-ACP + Malonyl-acyl-carrierprotein- => CO2 + 3-oxododecanoyl-acp + ACP in the cytosol. Decanoyl-[acyl-carrier protein]:malonyl-[acyl-carrier-protein] C-acyltransferase (decarboxylating) (EC 2.3.1.179, 2.3.1.41), encoded by NZ_CP032707_1_187914_189416 or NZ_CP032707_1_2507340_2506090 or NZ_CP032707_1_2546047_2547633 or NZ_CP032707_1_2792809_2791844 or NZ_CP032707_1_32510_31239 or NZ_CP032707_1_981574_982797.
- NADP + D-3-Hydroxydodecanoyl-[acp] <=> H+ + NADPH + 3-oxododecanoyl-acp in the cytosol. (3R)-3-Hydroxydodecanoyl-[acyl-carrier-protein]:NADP+ oxidoreductase (EC 2.3.1.86), encoded by NZ_CP032707_1_187914_189416 or NZ_CP032707_1_2546047_2547633 or NZ_CP032707_1_33795_33058.
- H+ + Myristoyl-ACP + Malonyl-acyl-carrierprotein- => CO2 + 3-oxohexadecanoyl-acp + ACP in the cytosol. Tetradecanoyl-[acyl-carrier protein]:malonyl-[acyl-carrier-protein] C-acyltransferase (decarboxylating) (EC 2.3.1.179, 2.3.1.41), encoded by NZ_CP032707_1_187914_189416 or NZ_CP032707_1_2507340_2506090 or NZ_CP032707_1_2546047_2547633 or NZ_CP032707_1_2792809_2791844 or NZ_CP032707_1_32510_31239 or NZ_CP032707_1_981574_982797.
- NADP + R-3-hydroxypalmitoyl-acyl-carrierprotein- <=> H+ + NADPH + 3-oxohexadecanoyl-acp in the cytosol. (3R)-3-Hydroxypalmitoyl-[acyl-carrier-protein]:NADP+ oxidoreductase (EC 2.3.1.86), encoded by NZ_CP032707_1_187914_189416 or NZ_CP032707_1_2546047_2547633 or NZ_CP032707_1_33795_33058.
- H+ + Butyryl-ACP + Malonyl-acyl-carrierprotein- => CO2 + 3-Oxohexanoyl-[acp] + ACP in the cytosol. butyryl-[acyl-carrier protein]:malonyl-[acyl-carrier-protein] C-acyltransferase (decarboxylating) (EC 2.3.1.179, 2.3.1.41), encoded by NZ_CP032707_1_187914_189416 or NZ_CP032707_1_2507340_2506090 or NZ_CP032707_1_2546047_2547633 or NZ_CP032707_1_2792809_2791844 or NZ_CP032707_1_32510_31239 or NZ_CP032707_1_981574_982797.
- NADP + D-3-Hydroxyhexanoyl-[acp] <=> H+ + NADPH + 3-Oxohexanoyl-[acp] in the cytosol. (3R)-3-Hydroxyhexanoyl-[acyl-carrier-protein]:NADP+ oxidoreductase (EC 2.3.1.86), encoded by NZ_CP032707_1_187914_189416 or NZ_CP032707_1_2546047_2547633 or NZ_CP032707_1_33795_33058.
- H+ + Hexanoyl-ACP + Malonyl-acyl-carrierprotein- => CO2 + 3-oxooctanoyl-acp + ACP in the cytosol. hexanoyl-[acyl-carrier protein]:malonyl-[acyl-carrier-protein] C-acyltransferase (decarboxylating) (EC 2.3.1.179, 2.3.1.41), encoded by NZ_CP032707_1_187914_189416 or NZ_CP032707_1_2507340_2506090 or NZ_CP032707_1_2546047_2547633 or NZ_CP032707_1_2792809_2791844 or NZ_CP032707_1_32510_31239 or NZ_CP032707_1_981574_982797.
- NADP + (R)-3-Hydroxyoctanoyl-[acyl-carrier protein] <=> H+ + NADPH + 3-oxooctanoyl-acp in the cytosol. (3R)-3-Hydroxyoctanoyl-[acyl-carrier-protein]:NADP+ oxidoreductase (EC 2.3.1.86), encoded by NZ_CP032707_1_187914_189416 or NZ_CP032707_1_2546047_2547633 or NZ_CP032707_1_33795_33058.
- H+ + Malonyl-acyl-carrierprotein- + cis-dec-3-enoyl-[acyl-carrier protein] => CO2 + ACP + 3-oxo-cis-dodec-5-enoyl-[acyl-carrier protein] in the cytosol. 3-oxoacyl-[acyl-carrier-protein] synthase (n-C12:1) (EC 2.3.1.179, 2.3.1.41), encoded by NZ_CP032707_1_2507340_2506090 or NZ_CP032707_1_32510_31239 or NZ_CP032707_1_981574_982797.
- H+ + NADPH + 3-oxo-cis-dodec-5-enoyl-[acyl-carrier protein] <=> NADP + (R)-3-hydroxy-cis-dodec-5-enoyl-[acyl-carrier protein] in the cytosol. 3-oxoacyl-[acyl-carrier-protein] reductase (n-C12:1) (EC 1.1.1.100), encoded by NZ_CP032707_1_33795_33058.
- (R)-3-hydroxy-cis-dodec-5-enoyl-[acyl-carrier protein] => H2O + trans-3-cis-5-dodecenoyl-[acyl-carrier protein] in the cytosol. 3-hydroxyacyl-[acyl-carrier-protein] dehydratase (n-C12:1) (EC 4.2.1.59, 4.2.1.58, 4.2.1.60, 4.2.1.61), encoded by NZ_CP032707_1_980989_981471.
- H+ + NADH + trans-3-cis-5-dodecenoyl-[acyl-carrier protein] <=> NAD + cis-dodec-5-enoyl-[acyl-carrier protein] in the cytosol. enoyl-[acyl-carrier-protein] reductase (NADH) (n-C12:1) (EC 1.3.1.9), encoded by NZ_CP032707_1_1225646_1224900.
- H+ + Malonyl-acyl-carrierprotein- + cis-dodec-5-enoyl-[acyl-carrier protein] => CO2 + ACP + 3-oxo-cis-myristol-7-eoyl-[acyl-carrier protein] in the cytosol. 3-oxoacyl-[acyl-carrier-protein] synthase (n-C14:1) (EC 2.3.1.179, 2.3.1.41), encoded by NZ_CP032707_1_2507340_2506090 or NZ_CP032707_1_32510_31239 or NZ_CP032707_1_981574_982797.
- H+ + NADPH + 3-oxo-cis-myristol-7-eoyl-[acyl-carrier protein] <=> NADP + (R)-3-hydroxy-cis-myristol-7-eoyl-[acyl-carrier protein] in the cytosol. 3-oxoacyl-[acyl-carrier-protein] reductase (n-C14:1) (EC 1.1.1.100), encoded by NZ_CP032707_1_33795_33058.
- (R)-3-hydroxy-cis-myristol-7-eoyl-[acyl-carrier protein] => H2O + trans-3-cis-7-myristoleoyl-[acyl-carrier protein] in the cytosol. 3-hydroxyacyl-[acyl-carrier-protein] dehydratase (n-C14:1) (EC 4.2.1.59, 4.2.1.58, 4.2.1.60, 4.2.1.61), encoded by NZ_CP032707_1_980989_981471.
- H+ + NADH + trans-3-cis-7-myristoleoyl-[acyl-carrier protein] <=> NAD + Tetradecenoyl-ACP in the cytosol. enoyl-[acyl-carrier-protein] reductase (NADH) (n-C14:1) (EC 1.3.1.9), encoded by NZ_CP032707_1_1225646_1224900.
- H+ + Malonyl-acyl-carrierprotein- + Tetradecenoyl-ACP => CO2 + ACP + 3-oxo-cis-palm-9-eoyl-[acyl-carrier protein] in the cytosol. 3-oxoacyl-[acyl-carrier-protein] synthase (n-C16:1) (EC 2.3.1.179, 2.3.1.41), encoded by NZ_CP032707_1_2507340_2506090 or NZ_CP032707_1_32510_31239 or NZ_CP032707_1_981574_982797.
- H+ + NADPH + 3-oxo-cis-palm-9-eoyl-[acyl-carrier protein] <=> NADP + (R)-3-hydroxy-cis-palm-9-eoyl-[acyl-carrier protein] in the cytosol. 3-oxoacyl-[acyl-carrier-protein] reductase (n-C16:1) (EC 1.1.1.100), encoded by NZ_CP032707_1_33795_33058.
- (R)-3-hydroxy-cis-palm-9-eoyl-[acyl-carrier protein] => H2O + trans-3-cis-9-palmitoleoyl-[acyl-carrier protein] in the cytosol. 3-hydroxyacyl-[acyl-carrier-protein] dehydratase (n-C16:1) (EC 4.2.1.59, 4.2.1.58, 4.2.1.60, 4.2.1.61), encoded by NZ_CP032707_1_980989_981471.
- H+ + NADH + trans-3-cis-9-palmitoleoyl-[acyl-carrier protein] <=> NAD + Hexadecenoyl-ACP in the cytosol. enoyl-[acyl-carrier-protein] reductase (NADH) (n-C16:1) (EC 1.3.1.9), encoded by NZ_CP032707_1_1225646_1224900.
- H+ + Malonyl-acyl-carrierprotein- + Hexadecenoyl-ACP => CO2 + ACP + 3-oxo-cis-vacc-11-enoyl-[acyl-carrier protein] in the cytosol. 3-oxoacyl-[acyl-carrier-protein] synthase (n-C18:1) (EC 2.3.1.179, 2.3.1.41), encoded by NZ_CP032707_1_2507340_2506090 or NZ_CP032707_1_32510_31239 or NZ_CP032707_1_981574_982797.
- H+ + NADPH + 3-oxo-cis-vacc-11-enoyl-[acyl-carrier protein] <=> NADP + (R)-3-hydroxy-cis-vacc-11-enoyl-[acyl-carrier protein] in the cytosol. 3-oxoacyl-[acyl-carrier-protein] reductase (n-C18:1) (EC 1.1.1.100), encoded by NZ_CP032707_1_33795_33058.
- (R)-3-hydroxy-cis-vacc-11-enoyl-[acyl-carrier protein] => H2O + trans-3-cis-11-vacceoyl-[acyl-carrier protein] in the cytosol. 3-hydroxyacyl-[acyl-carrier-protein] dehydratase (n-C18:1) (EC 4.2.1.59, 4.2.1.58, 4.2.1.60, 4.2.1.61), encoded by NZ_CP032707_1_980989_981471.
- H+ + NADH + trans-3-cis-11-vacceoyl-[acyl-carrier protein] <=> NAD + Octadecenoyl-ACP in the cytosol. enoyl-[acyl-carrier-protein] reductase (NADH) (n-C18:1) (EC 1.3.1.9), encoded by NZ_CP032707_1_1225646_1224900.
- H+ + Malonyl-acyl-carrierprotein- + Palmitoyl-ACP => CO2 + ACP + 3-Oxooctadecanoyl-[acyl-carrier protein] in the cytosol. 3-oxoacyl-[acyl-carrier-protein] synthase (n-C18:0) (EC 2.3.1.179, 2.3.1.41), encoded by NZ_CP032707_1_2507340_2506090 or NZ_CP032707_1_32510_31239 or NZ_CP032707_1_981574_982797.
- H+ + NADPH + 3-Oxooctadecanoyl-[acyl-carrier protein] <=> NADP + R-3-Hydroxyoctadecanoyl-acyl-carrierprotein- in the cytosol. 3-oxoacyl-[acyl-carrier-protein] reductase (n-C18:0) (EC 1.1.1.100), encoded by NZ_CP032707_1_33795_33058.
- R-3-Hydroxyoctadecanoyl-acyl-carrierprotein- => H2O + trans-octadec-2-enoyl-[acyl-carrier protein] in the cytosol. 3-hydroxyacyl-[acyl-carrier-protein] dehydratase (n-C18:0) (EC 4.2.1.59, 4.2.1.58, 4.2.1.60, 4.2.1.61), encoded by NZ_CP032707_1_980989_981471.
- 12 H+ + 8 NADPH + 4 Malonyl-acyl-carrierprotein- + Iso-C6:0 ACP => 4 H2O + 4 CO2 + 8 NADP + 4 ACP + Iso-C14:0 ACP in the cytosol. b-ketoacyl synthetase (Iso-C14:0) (EC 2.3.1.179, 2.3.1.41), encoded by NZ_CP032707_1_2507340_2506090 or NZ_CP032707_1_32510_31239 or NZ_CP032707_1_981574_982797.
- 12 H+ + 8 NADPH + 4 Malonyl-acyl-carrierprotein- + Iso-C7:0 ACP => 4 H2O + 4 CO2 + 8 NADP + 4 ACP + iso-C15:0 ACP in the cytosol. b-ketoacyl synthetase (Iso-C15:0) (EC 2.3.1.179, 2.3.1.41), encoded by NZ_CP032707_1_2507340_2506090 or NZ_CP032707_1_32510_31239 or NZ_CP032707_1_981574_982797.
- 15 H+ + 10 NADPH + 5 Malonyl-acyl-carrierprotein- + Fatty Acid (n-C5:0 ACP) => 5 H2O + 5 CO2 + 10 NADP + 5 ACP + pentadecanoyl-ACP (n-C15:0ACP) in the cytosol. b-ketoacyl synthetase (C15:0) (EC 2.3.1.179, 2.3.1.41), encoded by NZ_CP032707_1_2507340_2506090 or NZ_CP032707_1_32510_31239 or NZ_CP032707_1_981574_982797.
- 15 H+ + 10 NADPH + 5 Malonyl-acyl-carrierprotein- + Iso-C6:0 ACP => 5 H2O + 5 CO2 + 10 NADP + 5 ACP + Iso-C16:0 ACP in the cytosol. b-ketoacyl synthetase (Iso-C16:0) (EC 2.3.1.179, 2.3.1.41), encoded by NZ_CP032707_1_2507340_2506090 or NZ_CP032707_1_32510_31239 or NZ_CP032707_1_981574_982797.
- 18 H+ + 12 NADPH + 6 Malonyl-acyl-carrierprotein- + Fatty Acid (n-C5:0 ACP) => 6 H2O + 6 CO2 + 12 NADP + 6 ACP + heptadecanoyl-ACP (n-C17:0ACP) in the cytosol. b-ketoacyl synthetase (C17:0) (EC 2.3.1.179, 2.3.1.41), encoded by NZ_CP032707_1_2507340_2506090 or NZ_CP032707_1_32510_31239 or NZ_CP032707_1_981574_982797.
- H+ + Malonyl-acyl-carrierprotein- => CO2 + Acetyl-ACP in the cytosol. MALONYL-ACPDECARBOX-RXN (EC 2.3.1.179, 2.3.1.41), encoded by NZ_CP032707_1_2507340_2506090 or NZ_CP032707_1_32510_31239 or NZ_CP032707_1_981574_982797.
- (R)-3-Hydroxybutanoyl-[acyl-carrier protein] => H2O + But-2-enoyl-[acyl-carrier protein] in the cytosol. (3R)-3-Hydroxybutanoyl-[acyl-carrier-protein] hydro-lyase (EC 4.2.1.59, 4.2.1.58, 4.2.1.60, 4.2.1.61), encoded by NZ_CP032707_1_980989_981471.
- H+ + NADH + But-2-enoyl-[acyl-carrier protein] => NAD + Butyryl-ACP in the cytosol. Butyryl-[acyl-carrier protein]:malonyl-CoA C-acyltransferase(decarboxylating, oxoacyl- and enoyl-reducing) (EC 2.3.1.86), encoded by NZ_CP032707_1_1225646_1224900 or NZ_CP032707_1_187914_189416 or NZ_CP032707_1_2546047_2547633.
- (R)-3-Hydroxyacyl-[acyl-carrier protein] <=> H2O + But-2-enoyl-[acyl-carrier protein] in the cytosol. 3-hydroxyacyl-[acyl-carrier-protein] dehydratase (n-C4:0) (EC 4.2.1.59, 4.2.1.58, 4.2.1.60, 4.2.1.61), encoded by NZ_CP032707_1_980989_981471.
- D-3-Hydroxyhexanoyl-[acp] <=> H2O + (2E)-Hexenoyl-[acp] in the cytosol. (3R)-3-Hydroxybutanoyl-[acyl-carrier-protein] hydro-lyase (EC 2.3.1.86), encoded by NZ_CP032707_1_187914_189416 or NZ_CP032707_1_2546047_2547633 or NZ_CP032707_1_980989_981471.
- H+ + NADH + (2E)-Hexenoyl-[acp] => NAD + Hexanoyl-ACP in the cytosol. Hexanoyl-[acyl-carrier protein]:malonyl-CoA C-acyltransferase(decarboxylating, oxoacyl- and enoyl-reducing) (EC 2.3.1.86), encoded by NZ_CP032707_1_1225646_1224900 or NZ_CP032707_1_187914_189416 or NZ_CP032707_1_2546047_2547633.
- R-3-hydroxypalmitoyl-acyl-carrierprotein- <=> H2O + (2E)-Hexadecenoyl-[acp] in the cytosol. (3R)-3-Hydroxypalmitoyl-[acyl-carrier-protein] hydro-lyase (EC 2.3.1.86), encoded by NZ_CP032707_1_187914_189416 or NZ_CP032707_1_2546047_2547633 or NZ_CP032707_1_980989_981471.
- H+ + NADH + (2E)-Hexadecenoyl-[acp] => NAD + hexadecanoyl-acp in the cytosol. Hexadecanoyl-[acyl-carrier protein]:malonyl-CoA C-acyltransferase(decarboxylating, oxoacyl- and enoyl-reducing) (EC 2.3.1.86), encoded by NZ_CP032707_1_1225646_1224900 or NZ_CP032707_1_187914_189416 or NZ_CP032707_1_2546047_2547633.
- H+ + NADH + (2E)-Hexadecenoyl-[acp] => NAD + Palmitoyl-ACP in the cytosol. trans hexadecenoyl-[acp] reductase (EC 1.3.1.9), encoded by NZ_CP032707_1_1225646_1224900.
- (R)-3-Hydroxyoctanoyl-[acyl-carrier protein] => H2O + (2E)-Octenoyl-[acp] in the cytosol. (3R)-3-Hydroxybutanoyl-[acyl-carrier-protein] hydro-lyase (EC 2.3.1.86), encoded by NZ_CP032707_1_187914_189416 or NZ_CP032707_1_2546047_2547633 or NZ_CP032707_1_980989_981471.
- H+ + NADH + (2E)-Octenoyl-[acp] => NAD + Octanoyl-ACP in the cytosol. Octanoyl-[acyl-carrier protein]:malonyl-CoA C-acyltransferase(decarboxylating, oxoacyl- and enoyl-reducing) (EC 2.3.1.86), encoded by NZ_CP032707_1_1225646_1224900 or NZ_CP032707_1_187914_189416 or NZ_CP032707_1_2546047_2547633.
- HMA <=> H2O + (2E)-Tetradecenoyl-[acp] in the cytosol. (3R)-3-Hydroxypalmitoyl-[acyl-carrier-protein] hydro-lyase (EC 2.3.1.86), encoded by NZ_CP032707_1_187914_189416 or NZ_CP032707_1_2546047_2547633 or NZ_CP032707_1_980989_981471.
- H+ + NADH + (2E)-Tetradecenoyl-[acp] => NAD + Myristoyl-ACP in the cytosol. Tetradecanoyl-[acyl-carrier protein]:malonyl-CoA C-acyltransferase(decarboxylating, oxoacyl- and enoyl-reducing) (EC 2.3.1.86), encoded by NZ_CP032707_1_1225646_1224900 or NZ_CP032707_1_187914_189416 or NZ_CP032707_1_2546047_2547633.
- H+ + NADH + trans-2,3-Dehydroacyl-[acyl-carrier protein] => NAD + Acyl-[acyl-carrier protein] in the cytosol. acyl-[acyl-carrier-protein]:NAD+ oxidoreductase (EC 1.3.1.9), encoded by NZ_CP032707_1_1225646_1224900.
- S-Adenosyl-L-methionine + Phospholipid olefinic fatty acid => H+ + S-Adenosyl-homocysteine + Phospholipid cyclopropane fatty acid in the cytosol. S-Adenosyl-L-methionine:unsaturated-phospholipid methyltransferase (cyclizing) (EC 2.1.1.79), no gene assigned.
- R-3-hydroxypalmitoyl-acyl-carrierprotein- <=> H2O + 2-Hexadecenoyl-[acyl-carrier protein] in the cytosol. (3R)-3-Hydroxypalmitoyl-[acyl-carrier protein] hydro-lyase (EC 4.2.1.59, 4.2.1.58, 4.2.1.60, 4.2.1.61), encoded by NZ_CP032707_1_980989_981471.
- H+ + NADH + (2E)-Octadecenoyl-[acp] => NAD + Stearoyl-[acyl-carrier protein] in the cytosol. rxn07579 (EC 1.3.1.9), encoded by NZ_CP032707_1_1225646_1224900.
- 2 S-Adenosyl-L-methionine + phosphatidylethanolamine dihexadec-9enoyl => 3 H+ + 2 S-Adenosyl-homocysteine + cyclopropane phosphatidylethanolamine dihexadec-9,10-cyclo-anoyl in the cytosol. cyclopropane fatty acid synthase (Phosphatidylethanolamine, n-C16:0) (EC 2.1.1.79), no gene assigned.
- 2 S-Adenosyl-L-methionine + Phosphatidylglycerol dihexadec-9-enoyl => 2 H+ + 2 S-Adenosyl-homocysteine + cyclopropane phosphatidylglycerol dihexadec-9,10-cyclo-anoyl in the cytosol. cyclopropane fatty acid synthase (Phosphatidylglycerol, n-C16:0) (EC 2.1.1.79), no gene assigned.
- 2 S-Adenosyl-L-methionine + phosphatidylethanolamine dioctadec-11-enoyl => 3 H+ + 2 S-Adenosyl-homocysteine + cyclopropane phosphatidylethanolamine dioctadec-11,12-cyclo-anoyl in the cytosol. cyclopropane fatty acid synthase (Phosphatidylethanolamine, n-C18:0) (EC 2.1.1.79), no gene assigned.
- 2 S-Adenosyl-L-methionine + Phosphatidylglycerol dioctadec-11-enoyl => 2 H+ + 2 S-Adenosyl-homocysteine + cyclopropane phosphatidylglycerol dioctadec-11,12-cyclo-anoyl in the cytosol. cyclopropane fatty acid synthase (Phosphatidylglycerol, n-C18:0) (EC 2.1.1.79), no gene assigned.
- 4 H+ + ATP + H2CO3 + Butyryl-CoA => Phosphate + ADP + Ethylmalonyl-CoA in the cytosol. butanoyl-CoA:carbon-dioxide ligase (ADP-forming) (EC 6.4.1.3), encoded by (NZ_CP032707_1_148734_146749 or NZ_CP032707_1_2080777_2082759) and (NZ_CP032707_1_150267_148747 or NZ_CP032707_1_2078065_2079654).
- H2O + 6-O-mycolyl-trehalose-6-phosphate-c0 => Phosphate + alpha,alpha'-Trehalose 6-mycolate in the cytosol. 6-O-mycolyl-trehalose-6-phosphatase (EC 3.1.3.12), no gene assigned.
- H2O + 6-O-cis-methoxy-mycolyl-trehalose 6-phosphate => Phosphate + trehalose-cis-methoxy-mono-mycolate in the cytosol. 6-O-cis-methoxy-mycolyl-trehalose-6-phosphatase (EC 3.1.3.12), no gene assigned.
- H2O + 6-O-trans-methoxy-mycolyl-trehalose 6-phosphate => Phosphate + trehalose-trans-methoxy-mono-mycolate in the cytosol. 6-O-trans-methoxy-mycolyl-trehalose-6-phosphatase (EC 3.1.3.12), no gene assigned.
- H2O + 6-O-cis-keto-mycolyl-trehalose 6-phosphate => Phosphate + trehalose-cis-keto-mono-mycolate in the cytosol. 6-O-cis-keto-mycolyl-trehalose-6-phosphatase (EC 3.1.3.12), no gene assigned.
- H2O + 6-O-trans-keto-mycolyl-trehalose 6-phosphate => Phosphate + trehalose-trans-keto-mono-mycolate in the cytosol. 6-O-trans-keto-mycolyl-trehalose-6-phosphatase (EC 3.1.3.12), no gene assigned.

Subsystem: mycolate biosynthesis